One subsystem of Path2Models BMID000000141720, a genome-scale metabolic model of Pseudoalteromonas atlantica (strain T6c / ATCC BAA-1087): 4 reactions and 1 gene.
The model assigns no subsystems; reactions are grouped by the KEGG pathway of their KEGG reaction, so a group may be only a fragment of its pathway. Arrows are two-way because the pipeline did not curate directions.

1. R06883, EC 1.14.-.-
   H2O + 1,2-bis(4-hydroxyphenyl)propan-2-ol + NAD(+) <-> H(+) + NADH(2-) + bisphenol A + dioxygen  (intracellular)
   Genes: Patl_2305

2. R06888, EC 1.14.-.-
   H2O + 2,3-Bis(4-hydroxyphenyl)-1,2-propanediol + NAD(+) <-> H(+) + NADH(2-) + 2,2-bis(4-hydroxyphenyl)-1-propanol + dioxygen  (intracellular)
   Genes: Patl_2305

3. R09102, EC 1.14.-.-
   Bis(4-hydroxyphenyl)methane <-> Bis(4-hydroxyphenyl)methanol  (intracellular)
   Genes: Patl_2305

4. R09104, EC 1.14.-.-
   4,4'-Dihydroxybenzophenone <-> 4-Hydroxyphenyl-4-hydroxybenzoate  (intracellular)
   Genes: Patl_2305

Subsystem: Bisphenol degradation